D-Alanine metabolism in Chloroflexus aurantiacus (strain ATCC 29366 / DSM 635 / J-10-fl)
Subsystem of Path2Models BMID000000140966, a genome-scale metabolic model of Chloroflexus aurantiacus (strain ATCC 29366 / DSM 635 / J-10-fl). It holds 2 reactions and 9 genes.
The model assigns no subsystems; reactions are grouped by the KEGG pathway of their KEGG reaction, so a group may be only a fragment of its pathway. Arrows are two-way because the pipeline did not curate directions.

- H(+) + D-alanyl-D-alanine + ADP + phosphate <-> 2 D-alanine zwitterion + ATP in the intracellular. D-alanine:D-alanine ligase (ADP-forming) (EC 6.3.2.4), encoded by Caur_0751 or MetaCyc_GIXU_762_MONOMER. KEGG R01150.
- D-alanine zwitterion <-> L-alanine zwitterion in the intracellular. alanine racemase (EC 5.1.1.1), encoded by Caur_1795 or MetaCyc_GIXU_1820_MONOMER or MetaCyc_GIXU_385_MONOMER or MetaCyc_GIXU_2052_MONOMER or MetaCyc_GIXU_2777_MONOMER or MetaCyc_GIXU_3496_MONOMER or MetaCyc_GIXU_3922_MONOMER. KEGG R00401.

Genes: Caur_0751, MetaCyc_GIXU_762_MONOMER, Caur_1795, MetaCyc_GIXU_1820_MONOMER, MetaCyc_GIXU_385_MONOMER, MetaCyc_GIXU_2052_MONOMER, MetaCyc_GIXU_2777_MONOMER, MetaCyc_GIXU_3496_MONOMER, MetaCyc_GIXU_3922_MONOMER